One subsystem of The Consensus Genome-Scale Metabolic Model of Yeast (hongzhonglu/digital_cell_course), a genome-scale metabolic model of Saccharomyces cerevisiae S288C: 13 reactions and 22 genes.

1. 5-aminolevulinate synthase, EC 2.3.1.37
   H+ + L-glycine + succinyl-CoA → 5-aminolevulinate + CO2 + CoA  (mitochondrion)
   Genes: HEM1 [YDR232W]

2. porphobilinogen synthase, EC 4.2.1.24
   2 5-aminolevulinate → H+ + 2 H2O + porphobilinogen  (cytoplasm)
   Genes: HEM2 [YGL040C]

3. hydroxymethylbilane synthase, EC 2.5.1.61
   H2O + 4 porphobilinogen → 4 ammonium + preuroporphyrinogen  (cytoplasm)
   Genes: HEM3 [YDL205C]

4. uroporphyrinogen-III synthase, EC 4.2.1.75
   preuroporphyrinogen → H2O + uroporphyrinogen III  (cytoplasm)
   Genes: HEM4 [YOR278W]

5. uroporphyrinogen decarboxylase (uroporphyrinogen III), EC 4.1.1.37
   4 H+ + uroporphyrinogen III → 4 CO2 + coproporphyrinogen III  (cytoplasm)
   Genes: HEM12 [YDR047W]

6. coproporphyrinogen oxidase (O2 required), EC 1.3.3.3
   coproporphyrinogen III + 2 H+ + oxygen → 2 CO2 + 2 H2O + protoporphyrinogen  (cytoplasm)
   Genes: HEM13 [YDR044W]

7. uroporphyrinogen methyltransferase, EC 2.1.1.107
   2 S-adenosyl-L-methionine + uroporphyrinogen III → H+ + precorrin-2 + 2 S-adenosyl-L-homocysteine  (cytoplasm)
   Genes: MET1 [YKR069W]

8. protoporphyrinogen oxidase, EC 1.3.3.4
   3 oxygen + 2 protoporphyrinogen → 6 H2O + 2 protoporphyrin  (mitochondrion)
   Genes: HEM14 [YER014W]

9. ferrochelatase, EC 4.99.1.1
   iron(2+) + protoporphyrin → ferroheme b + 2 H+  (mitochondrion)
   Genes: HEM15 [YOR176W]

10. Heme O synthase, EC 2.5.1.-
   farnesyl diphosphate + ferroheme b + H2O → diphosphate + heme o  (mitochondrion)
   Genes: COX10 [YPL172C]
   Evidence: PMID 11788607

11. heme O monooxygenase, EC 1.18.1.6
   heme o + NADH + oxygen → H2O + heme a + NAD  (mitochondrion)
   Genes: COX15 [YER141W] or (ARH1 [YDR376W] and YAH1 [YPL252C])
   Evidence: PMID 11788607

12. Cytochrome c apocytochrome-c-lyase, EC 4.4.1.17, 4.4.1.-
   Cytochrome c ⇌ ferroheme b + Apocytochrome c  (mitochondrion)
   Genes: CYC3 [YAL039C] or CYT2 [YKL087C]
   Note: added after new annotation (PR #142) | MetaNetX ID curated (PR #220)

13. Fe(II):NADP+ oxidoreductase, EC 1.16.1.7
   NADPH [cytoplasm] + 2 iron(3+) [extracellular] ⇌ H+ [cytoplasm] + 2 iron(2+) [cytoplasm] + NADP(+) [cytoplasm]
   Genes: FRE8 [YLR047C] or FRE2 [YKL220C] or FRE1 [YLR214W] or FRE4 [YNR060W] or FRE7 [YOL152W] or FRE3 [YOR381W] or FRE5 [YOR384W]
   Note: added after new annotation (PR #142)

Subsystem: Porphyrin and chlorophyll metabolism